One subsystem of AGORA2 Streptococcus agalactiae CCUG 47293, a genome-scale metabolic model of Streptococcus agalactiae CCUG 47293, version 2.01: 472 reactions and 121 genes.

1. Demand for ATP, Cytosolic
   ATP + H2O → ADP + H+ + phosphate  (cytosol)
   MetaNetX MNXR892

2. DNA replication
   → DNA replication  (cytosol)
   Genes: SAG0076_RS112570 and (SAG0076_RS113570 or WP_017646229.1) and unknown gene and SAG0076_RS114520 and SAG0076_RS116375 and (SAG0076_RS115665 or WP_000246611.1) and (WP_000734875.1 or WP_000838186.1 or SAG0076_RS119080) and (SAG0076_RS113685 or gyrB [WP_000134196.1] or QOR44_RS03030 [WP_001106189.1]) and (dnaA [WP_000138202.1] or SAG0076_RS120135) and SAG0076_RS112875 and SAG0076_RS113170 and SAG0076_RS118360 and unknown gene and SAG0076_RS116645 and (SAG0076_RS110710 or QOR44_RS07790 [WP_000351869.1]) and SAG0076_RS111230 and SAG0076_RS116370 and (SAG0076_RS113475 or SAG0076_RS117415) and SAG0076_RS116275 and SAG0076_RS110825 and SAG0076_RS113070 and (SAG0076_RS110705 or WP_000221690.1) and SAG0076_RS120140

3. Protein biosynthesis
   → Protein biosynthesis  (cytosol)
   Genes: SAG0076_RS117360 and SAG0076_RS119300 and SAG0076_RS120190 and unknown gene and SAG0076_RS114665 and SAG0076_RS116595 and SAG0076_RS114695 and SAG0076_RS119305 and SAG0076_RS111035 and SAG0076_RS113950 and SAG0076_RS111235 and SAG0076_RS119690 and SAG0076_RS113990 and SAG0076_RS119365 and SAG0076_RS112695 and SAG0076_RS118135 and unknown gene and SAG0076_RS116710 and SAG0076_RS120080 and SAG0076_RS119685 and SAG0076_RS112505 and SAG0076_RS114020 and SAG0076_RS114035 and SAG0076_RS113945 and SAG0076_RS117880 and SAG0076_RS113265 and SAG0076_RS114060 and SAG0076_RS114015 and SAG0076_RS111045 and SAG0076_RS114025 and SAG0076_RS113970 and SAG0076_RS119375 and SAG0076_RS119930 and SAG0076_RS111695 and SAG0076_RS111880 and SAG0076_RS113940 and SAG0076_RS117955 and SAG0076_RS114905 and SAG0076_RS113980 and SAG0076_RS114930 and (fmt [WP_000163893.1] or SAG0076_RS118365) and SAG0076_RS114625 and SAG0076_RS114000 and SAG0076_RS111225 and SAG0076_RS114880 and SAG0076_RS114040 and SAG0076_RS116875 and SAG0076_RS117695 and SAG0076_RS114065 and SAG0076_RS113965 and SAG0076_RS111040 and (SAG0076_RS114010 or SAG0076_RS111505) and SAG0076_RS119425 and SAG0076_RS113960 and SAG0076_RS114005 and SAG0076_RS119945 and SAG0076_RS113985 and SAG0076_RS114425 and SAG0076_RS117355 and SAG0076_RS113520 and SAG0076_RS119675 and SAG0076_RS114875 and SAG0076_RS113995 and SAG0076_RS113275 and SAG0076_RS114075 and SAG0076_RS114200 and SAG0076_RS112985 and SAG0076_RS118145 and SAG0076_RS111580 and SAG0076_RS113955 and SAG0076_RS115135 and SAG0076_RS111585 and SAG0076_RS119655 and SAG0076_RS113975 and SAG0076_RS119680 and SAG0076_RS114030 and SAG0076_RS119070

4. RNA transcription
   → RNA transcription  (cytosol)
   Genes: SAG0076_RS117580 and SAG0076_RS115125 and SAG0076_RS115120 and SAG0076_RS114070 and (SAG0076_RS117435 or WP_000754611.1) and (rpoD [WP_000818341.1] or SAG0076_RS119085) and SAG0076_RS119455 and SAG0076_RS112565 and SAG0076_RS112550 and SAG0076_RS112545 and SAG0076_RS117180 and unknown genes

Boundary reactions, cytosol, leaves the system: 5-deoxyribose; 5-Methylthio-D-ribose; Hydroquinone; Sodium; Biotin; 5-Deoxyadenosine; teichuronic acid (GlcA + GalNac, 45 repeating unit).

Boundary reactions, cytosol, both ways: 4,5-dihydroxy-2,3-pentanedione; Produced biomass; Peptidoglycan polymer (n-1 subunits); Sulfur.

Boundary reactions, extracellular space, both ways: 1-hydroxy S-ibuprofen; 1-hydroxy S-ibuprofen-glucuronide; 1-OH-midazolam-glucuronide; 1-OH-midazolam; meso-2,6-Diaminoheptanedioate; 2-hydroxy-atorvastatin-acid / ortho-hydroxy-atorvastatin acid; 2-hydroxy-atorvastatin-acyl-glucuronide; 2-hydroxy-atorvastatin-lactone / ortho-hydroxy-atorvastatin lactone; 2-hydroxy-atorvastatin-lactone-glucuronide; 2-hydroxy-S-ibuprofen; 2-hydroxy S-ibuprofen-glucuronide; 2-Hydroxycarbamazepine; 2-Hydroxy Carbamazepine Glucuronide; 2-Hydroxymetronidazole; 2-Hydroxymetronidazole Glucuronide; 3-hydroxy S-ibuprofen; 3-hydroxy S-ibuprofen-glucuronide; 3-methoxy-acetaminophen; 3-Hydroxycarbamazepine; 3-Hydroxy Carbamazepine Glucuronide; 3-Hydroxydesloratadine; 3-Hydroxydesloratadine Glucuronide; 3-Hydroxy N-Desethylamiodarone (3-Hydroxy_MDEA) (M8); 3-Hydroxy N-Desethylamiodarone Glucuronide (3-Hydroxy_MDEA_Glc) (M15); 3-Hydroxymorphinan; 3-Hydroxymorphinan O-Glucuronide; 4-Amino-5-hydroxymethyl-2-methylpyrimidine; 4-Dehydroxytempol; 4-Dehydroxytempol 1-O-Glucuronide; 4-OH-midazolam-glucuronide; 4-Hydroxydiclofenac; 4-Hydroxydiclofenac Glucuronide; 4-Hydroxybenzyl Ketoprofen; 4-Hydroxybenzyl Ketoprofen Glucuronide; 4-Hydroxy Levamisole (M1); 4-Hydroxy Levamisole Glucuronide; 4-Hydroxymethamphetamine; 4-Hydroxymethamphetamine Glucuronide; 4-Hydroxypropanolol; 4-Hydroxypropranolol Glucuronide; 4-Hydroxytriazolam; 4-Hydroxy Triazolam Glucuronide; 4-Hydroxyvoriconazole; 4-Hydroxyvoriconazole Glucuronide; 4-OH-midazolam; 5-Hydroxy-Sulfapyridine; 5-Hydroxy-Sulfapyridine-O-Glucuronide; 5-hydroxy-fluvastatin; 5-hydroxy-fluvastatin-glucuronide; 6-beta-OH-gliclazide; 6-beta-OH-gliclazide-glucuronide; 6-hydroxy-fluvastatin; 6-hydroxy-fluvastatin-glucuronide; 7-beta-OH-gliclazide; 7-beta-OH-gliclazide-glucuronide; 7-hydroxy-Efavirenz; 7-hydroxy-Efavirenz Glucuronide; 8,14-Dihydroxyefavirenz; 8,14-Dihydroxyefavirenz Glucuronide; 8-hydroxy-Efavirenz; 8-hydroxy-Efavirenz Glucuronide; chenodeoxycholate; N-Hydroxylated Phenacetin; N-Hydroxylated Phenacetin Glucuronide; R-6-Hydroxywarfarin; R-6-Hydroxywarfarin Glucuronate; R-7-Hydroxywarfarin; R-7-Hydroxy Warfarin Glucuronate; R-8-Hydroxywarfarin; R-8-Hydroxywarfarin Glucuronate; S-4-Hydroxywarfarin; S-4-Hydroxywarfarin Glucuronate; S-6-Hydroxywarfarin; S-6-Hydroxywarfarin Glucuronate; Acetate; Acetyl 4-Aminobenzoylglycine; Acetyl 4-Aminobenzoylglycine Glucuronide; Acetaldehyde; N-acetyl-D-glucosamine; acetaminophen/ paracetamol; Acetaminophen Glucuronide; Acetaminophen glucuronide; N-acetylneuraminate; (R)-Acetoin; Adenine; Adenosylcobalamin; L-alanine; L-alanyl-L-aspartate; L-alanyl-L-glutamine; L-alanyl-L-glutamate; L-alanylglycine; L-alanyl-L-histidine; L-alanyl-L-leucine; L-alanyl-L-threonine; 4-Hydroxyalprazolam; 4-Hydroxyalprazolam Glucuronide; Alpha-Hydroxyalprazolam; Alpha-Hydroxyalprazolam Glucuronide; Desmethylalfentanil (AM14); Desmethylalfentanil Glucuronide (AM14 Glucuronide); AM1c (cyclosporine); AM1c-glucuronide (cyclosporine); N-(4-Hydroxyphenyl)Propanamide (AM5); N-(4-Hydroxyphenyl)Propanamide Glucuronide (AM5 Glucuronide); Desmethylnoralfentanil (AM6); Desmethylnoralfentanil Glucuronide (AM6 Glucuronide); Amiodarone; Carboxylamiodarone (M12); Carboxylamiodarone Glucuronide (M19); Amiodarone Glucuronide (M16); 4-Aminobenzoylglycine; 4-Aminobenzoylglycine Glucuronide; Oxidation Product Of M3 M6; Amantadine M6 Glucuronide; L-arabinose; Arbutin; L-arginine; Arsenobetaine; L-asparagine; L-aspartate; atorvastatin-acid; atorvastatin-acyl-glucuronide / G2; atorvastatin-ether-glucuronide -G1; atorvastatin-lactone; atorvastatin-lactone-ether-glucuronide / G3; (Bis-(P-Hydroxyphenyl)-Pyridyl-2-Methane; Bis-(P-Hydroxy-Phenyl)-Pyridyl-2-Methane Glucuronide; BILR 355; BILR M10; BILR M12; BILR M14; BILR M15; BILR M16; BILR M7; Bosentan; Bosentan Glucuronide; Biotin; benzoate; Benzoic Acid Glucuronide; calcium(2+); S-carboxy ibuprofen; S-carboxy ibuprofen glucuronide; Carbamazepine; Carbamazepine Glucuronide; Cadmium; CD6168; CD6168 Glucuronide; cellobiose; L-cysteinylglycine; Chloramphenicol.

Boundary reactions, extracellular space, both ways: Chloramphenicol 3-Glucuronide; Choline; Cholate; Choline sulfate; Citrate; Chloride; Celecoxib; Carboxycelecoxib; Carboxycelecoxib Glucuronide; Celecoxib Glucuronide; Clopidogrel Carboxylic Acid; Clopidogrel Acyl-Beta-D-Glucuronide; Carbon dioxide; Co2+; L-Carnitine; cerivastatin-M1; cerivastatin-M23; crotonobetaine; Cu2+; cerivastatin-M1-glucuronide; cerivastatin-M23-glucuronide; L-cysteine; Deaminated Amiodarone (M5); Deaminated Amiodarone Glucuronide (M14); Diclofenac; Diclofenac Acyl Glucuronide; deoxycholic acid; Di-N-Desethylamiodarone (DDEA); Di-N-Desethylamiodarone Glucuronide Conjugate (DDEA_Glc); Desmethylastemizole; Desmethylastemozole Glucuronide; Gemcitabine; 2,2-Difluorodeoxyuridine; glycochenodeoxycholate; 1,4-Dihydroxy-2-naphthoate; Diacetyl; Digoxin; Digoxin 16-Glucuronide; Deleobuvir; Deleobuvir Glucuronide; 5-O-Desmethyl Donepezil; 6-O-Desmethyldonepezil; Donepezil Metabolite M11; Donepezil Metabolite M12; Donepezil Metabolite M13; Donepezil Metabolite M14; Donepezil Metabolite M9; Etravarine Dihydroxylated (M4, M5, M6); Etravarine Dihydroxylated Glucuronide; Dihydroxyvoriconazole; Dihydroxyvoriconazole Glucuronide; 2-deoxy-D-ribose; Dextrorphan; Dextrorphan O-Glucuronide; Efavirenz; Efavirenz Glucuronide; Eltrombopag; Eltrombopag Glucuronide (M2); Eltrombopag M3 (Glucuronide Conjugate); Eltrombopag M4 (Glucuronide Conjugate); Estradiol c; Estriol c; Estrone cytosol; Ethanol; Ezetimibe; Ezetimibe Glucuronide; Fe2+; Fe3+; Ferrichrome; Folate; Formate; D-Fructose; fluvastatin; fluvstatin-glucuronide; des-isopropyl-dihydro-fluvastatin-tetranor; des-isopropyl-dihydro-fluvastatin-tetranor-glucuronide; D-Galactose; galactitol; D-Glucosamine; gamma-butyrobetaine; glycocholate; glucuronide-conjugate of 3-methoxy-acetaminophen; D-glucose; D-glucuronate; L-glutamine; Galantamine; Galantamine Glucuronide; L-glutamate; Glycine; Glycyl-L-asparagine; Glycyl-L-aspartate; glycine betaine; Glycerol; Glycerol 3-phosphate; Gly-Cys; Glycyl-L-glutamine; Glycyl-L-glutamate; Glycylleucine; Glycyl-L-methionine; Glycylphenylalanine; Glycylproline; Glycyl-L-tyrosine; Gemfibrozil; Gemfibrozil 1-O-Beta-Glucuronide; Gemfibrozil M1 (4-Ring Hydroxylated Metabolite); Gemfibrozil M2 (Benzyl Alcohol Metabolite); Gemfibrozil M3 (Benzoic Acid Metabolite); M3 Glucuronide; M2 Glucuronide; M1 Glucuronide; glucuronide-thiomethyl-acetaminophen conjugate; proton; Water; Hydrogen sulfide; L-histidine; Hesperetin; Hesperetin 3,7-Diglucuronide; Hesperetin 3-O-Glucuronide (Aglycone Of Hesperidin); Hesperetin 3-O-Sulfate; Hesperetin 3-O-Glucuronide 7-Sulfate; Hesperetin 7-O-Glucuronide (Aglycone Of Hesperidin); Hesperetin 7-O-Sulfate; Hesperetin 7-O-Glucuronide 3-Sulfate; ibuprofen-S; ibuprofen acyl glucuronide; L-isoleucine; Indomethacin; Indomethacin Glucuronide; Indinavir; Indanyl Glucuronide M1; Isosorbide 5-Mononitrate; Isosorbide 5-Mononitrate 2-Beta-D-Glucuronide; potassium; Ketoprofen (2-(3-Benzoylphenyl)Propionic Acid); Ketoprofen Glucuronide; D-lactate; L-lactate; L-leucine; Losartan-E3174/ losartan-M6; Losartan; Losartan-N1-glucuronide; Losartan-M4 (glucuronide derivative); Losartan-N2-glucuronide / Losartan-M7; L-lysine; Maltose; Maltohexaose; maltotriose; D-Mannose; mannotriose (beta-1,4); Midazolam.

Boundary reactions, extracellular space, both ways: Midazolam Glucuronide; Midazolam-Glucuronide; D-Methionine; L-methionine; L-methionyl-L-alanine; L-methionine-R-sulfoxide; L-Methionine Sulfoxide; magnesium; Misonidazole; Misonidazole Glucuronide; Mn2+; D-Mannitol; Menaquinone 7; Menaquinone 8; Morphine; Morphine 3-Glucuronide; Morphine 6-Glucuronide; Metronidazole; Metronidazole Beta-D-Glucuronide; Sodium; Nicotinate; Ammonium; Nisoldipine (M5); Nisoldipine (M5) Glucuronide; Norverapamil; Norverapamil Glucuronide; O2; O-Desmethylepigalantamine; O-Desmethylepigalantamine Glucuronide; O-Desmethylgalantamine; O-Desmethylgalantamine Glucuronide; Etravarine Monohydroxylated (M1, M2, M3); Etravarine Monohydroxylated Glucuronide (M7); P-Hydroxyphenobarbital; Phenobarbital O-Glucuronide; Ornithine; L-phenylalanine; Protoheme; p-hydroxyphenylpropionic acid; 3-(3-Hydroxyphenyl)Propionate Glucuronide; Phenacetin Glucuronide; hydrogenphosphate; (R)-Pantothenate; L-proline; Probenecid; Probenecid Acyl Beta-D-Glucuronide; Prontosil; Prontosil Glucuronide; Propranolol; Propranolol Glucuronide; Paroxetine Mi; Paroxetine Mii; Paroxetine Mii Glucuronide; Paroxetine Mi Glucuronide; Putrescine; pitavastatin; pitavastatin-glucuronide; pullulan (n=1200 repeat units, alpha-1,4 and alph-1,6 bounds); pravastatin; pravastatin glucuronide; Ubiquinone-8; R406; Lactam N-Glucuronide Of R406; R529; Glucuronide R529; Regorafenib; Repaglinide; Repaglinide Acyl-Beta-D-Glucuronide; D-ribose; Riboflavin; SKF 104557 (N-Despropyl Ropinirole); SKF 104557 Carbamyl Glucuronide; SKF 96990; SKF 96990 Glucuronide; Hydroxy Ropinirole; SKF 89124 Glucuronide; rosuvastatin; rosuvastatin-glucuronide; Salicin; Sb-611855 (Intermediate Of M3); Sb_Y (Intermediate Of M4); D-glucitol; SCH 488128; SCH 57871; SCH 57871 Glucuronide; L-serine; Nw 1689 (N-Dealkylated Safinamide); Nw 1689 Acyl Glucuronide; Sulfathiazole; Sulfathiazole Glucuronide; simvastatin-acyl-glucuronide; 2-Sulfamoylacetylphenol; 2-Sulfamoylacetylphenol Glucuronide; simvastatin dihydroxy acid form; SN-38; SN38 glucuronide; sulfate; Spermidine; Sulfinpyrazone; Sulfinpyrazone Glucuronide; Sulfinpyrazone Sulfone; Sulfinpyrazone Sulfone Glucuronide; Sitagliptin; Sitagliptin M3 (Ether Glucuronide Conjugate Of A Hydroxylated Derivative); Sitagliptin M4 (N-Carbomyl Glucuronide Conjugate); Succinate; Sucrose; N-(2-Methyl-3-Chlorophenyl)-Anthranilic Acid; Taurine; taurocholate; taurochenodeoxycholate; Taurodeoxycholic acid; Troglitazone; Troglitazone Glucuronide; Thiamin; L-threonine; thiomethyl-sulphoxide-conjugate-acetaminophen; Tolfenamic Acid; Tolfenamic Acid 1A; Tolfenamic Acid 1B; Tolfenamic Acid 1X; Tolfenamic Acid 2; Tolfenamic Acid 2A; Tolfenamic Acid 3; Tolfenamic Acid 4; N-(2-Hydroxymethyl-3-Chlorophenyl)-Anthranilic Acid; N-(2-Hydroxymethyl-3-Chloro-4-Hydroxyphenyl)-Anthranilic Acid; N-(2-Formyl-3-Chlorophenyl) Anthranilic Acid; N-(2-Methyl-3- Chloro-4-Hydroxyphenyl)-Anthranilic Acid; Tolfenamic Acid M4A; N-(2-Methyl-3-Chloro-5-Hydroxyphenyl)-Anthranilic Acid; Tolfenamic Acid M5A; Tolfenamic Acid M5B; N-(2-Carboxy-3-Chlorophenyl)-Anthranilic Acid; N-(2-Methyl-3-Chloro-4-Metoxyphenyl)-Anthranilic Acid; Telmisartan; Telmisartan Glucuronide; thiomethyl-conjugate-acetaminophen; Tolcapone; Tolcapone N-Acetyl Amino Metabolite; Tolcapone N-Acetyl Amino Glucuronide; Tolcapone Amine Derivative; Tolcapone Amine Glucuronide; Tolcapone 3-Beta-D-Glucuronide; Tempol 1-O-Glucuronide And 4-O-Glucoside; Tempol 4-O-Glucoside; Tempol 4-O-Glucuronide; Tempol Hydroxylamine; Trehalose; L-tryptophan.

Boundary reactions, extracellular space, both ways: thiomethyl-sulphoxide-acetaminophen-glucuronide; L-tyrosine; uracil; Urea; L-valine; Xanthine; Zinc.

Subsystem: Exchange/demand reaction